Pyrimidine metabolism in an organism or community that the file does not name
Subsystem of model_spneumoniaeR6 (BioSystemsUM/BioISO), a genome-scale metabolic model of an organism or community that the file does not name. It holds 48 reactions and 29 genes.

1. ADP+dCDP<=>ATP+dCMP, EC 2.7.4.14, 2.7.4.25
   ATP + dCMP <-> dCDP + ADP  (cytoplasmic)
   Genes: cmk

2. ATP+dCDP<=>ADP+dCTP, EC 2.7.4.6
   dCDP + ATP <-> dCTP + ADP  (cytoplasmic)
   Genes: ndk

3. dCTP+Cytidine=>dCDP+CMP, EC 2.7.1.48
   Cytidine + dCTP -> CMP + dCDP  (cytoplasmic)
   Genes: udK

4. dCTP+Uridine=>dCDP+UMP, EC 2.7.1.48
   dCTP + Uridine -> dCDP + UMP  (cytoplasmic)
   Genes: udK

5. ATP+UMP<=>ADP+UDP, EC 2.7.4.14, 2.7.4.22, 2.7.4.4
   ATP + UMP <-> UDP + ADP  (cytoplasmic)
   Genes: pyrH

6. UMP+H2O=>Uridine+Orthophosphate, EC 3.1.3.5
   H2O + UMP -> Uridine + Orthophosphate  (cytoplasmic)
   Genes: spr1057

7. ATP+Uridine=>ADP+UMP, EC 2.7.1.48
   ATP + Uridine -> UMP + ADP  (cytoplasmic)
   Genes: udK

8. UMP+Diphosphate<=>Uracil+5-Phospho-alpha-D-ribose1-diphosphate, EC 2.4.2.9
   UMP + Diphosphate <-> 5-Phospho-alpha-D-ribose 1-diphosphate + Uracil  (cytoplasmic)
   Genes: pyrR or upp

9. Deoxyuridine+Orthophosphate<=>Uracil+2-Deoxy-D-ribose1-phosphate, EC 2.4.2.1, 2.4.2.23, 2.4.2.4
   Deoxyuridine + Orthophosphate <-> Uracil + 2-Deoxy-D-ribose 1-phosphate  (cytoplasmic)
   Genes: deoD or pnp

10. Uridine+Orthophosphate<=>Uracil+alpha-D-Ribose1-phosphate, EC 2.4.2.3
   Uridine + Orthophosphate <-> Uracil + alpha-D-Ribose 1-phosphate  (cytoplasmic)
   Genes: spr0068

11. Orotate+5-Phospho-alpha-D-ribose1-diphosphate=>Orotidine5'-phosphate+Diphosphate, EC 2.4.2.10
   5-Phospho-alpha-D-ribose 1-diphosphate + Orotate -> Orotidine 5'-phosphate + Diphosphate  (cytoplasmic)
   Genes: pyrE

12. Orotidine5'-phosphate=>UMP+CO2, EC 4.1.1.23
   Orotidine 5'-phosphate -> UMP + CO2  (cytoplasmic)
   Genes: pyrF

13. dGTP+Uridine=>dGDP+UMP, EC 2.7.1.48
   Uridine + dGTP -> dGDP + UMP  (cytoplasmic)
   Genes: udK

14. GTP+Uridine=>GDP+UMP, EC 2.7.1.48
   GTP + Uridine -> UMP + GDP  (cytoplasmic)
   Genes: udK

15. dTTP+Uridine=>dTDP+UMP, EC 2.7.1.48
   Uridine + dTTP -> UMP + dTDP  (cytoplasmic)
   Genes: udK

16. ATP+dTMP<=>ADP+dTDP, EC 2.7.4.9
   ATP + dTMP <-> ADP + dTDP  (cytoplasmic)
   Genes: tmk

17. ATP+dTDP<=>ADP+dTTP, EC 2.7.4.6
   ATP + dTDP <-> ADP + dTTP  (cytoplasmic)
   Genes: ndk

18. dTTP+Cytidine=>dTDP+CMP, EC 2.7.1.48
   Cytidine + dTTP -> CMP + dTDP  (cytoplasmic)
   Genes: udK

19. UTP+Uridine=>UDP+UMP, EC 2.7.1.48
   Uridine + UTP -> UDP + UMP  (cytoplasmic)
   Genes: udK

20. ATP+CMP<=>ADP+CDP, EC 2.7.4.14, 2.7.4.25
   CMP + ATP <-> ADP + CDP  (cytoplasmic)
   Genes: cmk

21. Thioredoxin+CDP=>dCDP+Thioredoxindisulfide+H2O, EC 1.17.4.1
   Thioredoxin + CDP -> H2O + dCDP + Thioredoxin disulfide  (cytoplasmic)
   Genes: nrdE and nrdF

22. Thioredoxindisulfide+NADPH+H+=>Thioredoxin+NADP+, EC 1.8.1.9
   H+ + NADPH + Thioredoxin disulfide -> NADP+ + Thioredoxin  (cytoplasmic)
   Genes: trxB or trxA

23. CTP+Thioredoxin=>dCTP+Thioredoxindisulfide+H2O, EC 1.17.4.2
   CTP + Thioredoxin -> H2O + dCTP + Thioredoxin disulfide  (cytoplasmic)
   Genes: nrdD

24. UTP+Thioredoxin=>dUTP+Thioredoxindisulfide+H2O, EC 1.17.4.2
   Thioredoxin + UTP -> H2O + dUTP + Thioredoxin disulfide  (cytoplasmic)
   Genes: nrdD

25. ATP+dUDP<=>ADP+dUTP, EC 2.7.4.6
   ATP + dUDP <-> ADP + dUTP  (cytoplasmic)
   Genes: ndk

26. Thioredoxin+UDP=>dUDP+Thioredoxindisulfide+H2O, EC 1.17.4.1
   UDP + Thioredoxin -> H2O + dUDP + Thioredoxin disulfide  (cytoplasmic)
   Genes: nrdE and nrdF

27. ATP+dUMP<=>ADP+dUDP, EC 2.7.4.4, 2.7.4.9
   ATP + dUMP <-> dUDP + ADP  (cytoplasmic)
   Genes: tmk

28. ATP+CDP<=>ADP+CTP, EC 2.7.4.6
   ATP + CDP <-> CTP + ADP  (cytoplasmic)
   Genes: ndk

29. ATP+UDP<=>ADP+UTP, EC 2.7.4.6
   ATP + UDP <-> ADP + UTP  (cytoplasmic)
   Genes: ndk

30. UTP+Cytidine=>UDP+CMP, EC 2.7.1.48
   Cytidine + UTP -> CMP + UDP  (cytoplasmic)
   Genes: udK

31. ATP+UTP+NH3=>ADP+Orthophosphate+CTP, EC 6.3.4.2
   NH3 + ATP + UTP -> CTP + Orthophosphate + ADP  (cytoplasmic)
   Genes: pyrG

32. ATP+UTP+L-Glutamine+H2O=>ADP+Orthophosphate+CTP+L-Glutamate, EC 6.3.4.2
   H2O + ATP + L-Glutamine + UTP -> CTP + Orthophosphate + ADP + L-Glutamate  (cytoplasmic)
   Genes: pyrG

33. UTP+H2O=>UMP+Diphosphate, EC 3.6.1.19, 3.6.1.8
   H2O + UTP -> UMP + Diphosphate  (cytoplasmic)
   Genes: spr1695

34. CMP+H2O=>Cytidine+Orthophosphate, EC 3.1.3.5
   H2O + CMP -> Cytidine + Orthophosphate  (cytoplasmic)
   Genes: spr1057

35. ATP+Cytidine=>ADP+CMP, EC 2.7.1.48
   Cytidine + ATP -> CMP + ADP  (cytoplasmic)
   Genes: udK

36. dGTP+Cytidine=>dGDP+CMP, EC 2.7.1.48
   Cytidine + dGTP -> CMP + dGDP  (cytoplasmic)
   Genes: udK

37. GTP+Cytidine=>GDP+CMP, EC 2.7.1.48
   Cytidine + GTP -> CMP + GDP  (cytoplasmic)
   Genes: udK

38. Cytidine+H2O=>Uridine+NH3, EC 3.5.4.5
   H2O + Cytidine -> NH3 + Uridine  (cytoplasmic)
   Genes: cdd or comEB or cdd or spr0022

39. dCMP+H2O=>Deoxycytidine+Orthophosphate, EC 3.1.3.5
   H2O + dCMP -> Orthophosphate + Deoxycytidine  (cytoplasmic)
   Genes: spr1057

40. Deoxycytidine+H2O=>Deoxyuridine+NH3, EC 3.5.4.14, 3.5.4.5
   H2O + Deoxycytidine -> Deoxyuridine + NH3  (cytoplasmic)
   Genes: spr0022 or comEB or cdd or cdd

41. ATP+Deoxyuridine=>ADP+dUMP, EC 2.7.1.21
   Deoxyuridine + ATP -> ADP + dUMP  (cytoplasmic)
   Genes: tdk

42. dUMP+5,10-Methylenetetrahydrofolate=>Dihydrofolate+dTMP, EC 2.1.1.45
   5,10-Methylenetetrahydrofolate + dUMP -> dTMP + Dihydrofolate  (cytoplasmic)
   Genes: thyA

43. dUMP+H2O=>Deoxyuridine+Orthophosphate, EC 3.1.3.5
   H2O + dUMP -> Deoxyuridine + Orthophosphate  (cytoplasmic)
   Genes: spr1057

44. 2ATP+L-Glutamine+HCO3-+H2O+H+=>2ADP+Orthophosphate+L-Glutamate+Carbamoylphosphate, EC 6.3.5.5
   H2O + H+ + 2 ATP + L-Glutamine + HCO3- -> Orthophosphate + 2 ADP + Carbamoyl phosphate + L-Glutamate  (cytoplasmic)
   Genes: (carB and carA) or carB

45. Carbamoylphosphate+L-Aspartate=>Orthophosphate+N-Carbamoyl-L-aspartate, EC 2.1.3.2
   L-Aspartate + Carbamoyl phosphate -> N-Carbamoyl-L-aspartate + Orthophosphate  (cytoplasmic)
   Genes: carB

46. N-Carbamoyl-L-aspartate=>(S)-Dihydroorotate+H2O, EC 3.5.2.3
   N-Carbamoyl-L-aspartate -> H2O + (S)-Dihydroorotate  (cytoplasmic)
   Genes: pyrC or carB

47. (S)-Dihydroorotate+Fumarate=>Orotate+Succinate, EC 1.3.98.1
   (S)-Dihydroorotate + Fumarate -> Orotate + Succinate  (cytoplasmic)
   Genes: pyrD

48. Orotate+H++NADH=>(S)-Dihydroorotate+NAD+, EC 1.3.1.14
   NADH + Orotate + H+ -> (S)-Dihydroorotate + NAD+  (cytoplasmic)
   Genes: pyrD